Folate biosynthesis in Saccharomyces cerevisiae
Subsystem of Saccharomyces_cerevisiae_(baker's_yeast)_SEED_model (yw595/SEED), a genome-scale metabolic model of Saccharomyces cerevisiae. It holds 11 reactions and 6 genes.
The model file names no subsystems; reactions are grouped by the subsystem or pathway that their identifiers have in BiGG, VMH, KEGG or MetaCyc, so a group may be only a fragment of its pathway.

- L-Glutamine + Chorismate ⇌ L-Glutamate + ADC in the cytosol. chorismate:L-glutamine aminotransferase (EC 2.6.1.85), encoded by ABZ1 [YNR033W].
- ATP + L-Glutamate + Dihydropteroate → ADP + Phosphate + H+ + Dihydrofolate in the cytosol. 7,8-dihydropteroate:L-glutamate ligase (ADP-forming) (EC 6.3.2.17), encoded by unknown gene.
- ATP + L-Glutamate + Tetrahydrofolate → ADP + Phosphate + H+ + THF-L-glutamate in the cytosol. Tetrahydrofolate:L-glutamate gamma-ligase (ADP-forming) (EC 6.3.2.17), encoded by RMA1 [YKL132C].
- ADC → Pyruvate + H+ + ABEE in the cytosol. 4-amino-4-deoxychorismate pyruvate-lyase (EC 4.1.3.38), encoded by ABZ2 [YMR289W].
- ABEE + 6-hydroxymethyl dihydropterin ⇌ H2O + Dihydropteroate in the cytosol. 2-Amino-4-hydroxy-6-hydroxymethyl-7,8-dihydropteridine:4- (EC 2.5.1.15), encoded by FOL1 [YNL256W].
- ABEE + 2-Amino-4-hydroxy-6-hydroxymethyl-7-8-dihydropteridinediphosphate → PPi + Dihydropteroate in the cytosol. 2-Amino-4-hydroxy-6-hydroxymethyl-7,8-dihydropteridine- (EC 2.5.1.15), encoded by FOL1 [YNL256W].
- 3 H2O + 7,8-Dihydroneopterin 3'-triphosphate → 3 Phosphate + 3 H+ + Dihydroneopterin in the cytosol. 2-Amino-4-hydroxy-6-(erythro-1,2,3-trihydroxypropyl) (EC 3.1.3.1), encoded by PHO8 [YDR481C].
- Dihydroneopterin ⇌ Glycolaldehyde + 6-hydroxymethyl dihydropterin in the cytosol. 2-Amino-4-hydroxy-6-(D-erythro-1,2,3-trihydroxypropyl)-7,8- (EC 4.1.2.25), encoded by FOL1 [YNL256W].
- ATP + 6-hydroxymethyl dihydropterin ⇌ AMP + 2-Amino-4-hydroxy-6-hydroxymethyl-7-8-dihydropteridinediphosphate in the cytosol. ATP:2-amino-4-hydroxy-6-hydroxymethyl-7,8-dihydropteridine (EC 2.7.6.3), encoded by FOL1 [YNL256W].
- H2O + 7,8-Dihydroneopterin 3'-triphosphate → PPi + Dihydroneopterin phosphate in the cytosol. Dihydroneopterin triphosphate pyrophosphatase (EC 3.6.1.-), encoded by unknown gene.
- H2O + Dihydroneopterin phosphate → Phosphate + H+ + Dihydroneopterin in the cytosol. Dihydroneopterin monophosphate dephosphorylase (EC 3.6.1.-), encoded by GET3 [YDL100C].

Genes: ABZ2, ABZ1, PHO8, FOL1, GET3, RMA1